One subsystem of cdm-no_metals_controlContext_Model (extrevaro/e-merlin), a genome-scale metabolic model of Pseudomonas putida KT2440: 3 reactions and 2 genes.
The model file names no subsystems; reactions are grouped by the subsystem or pathway that their identifiers have in BiGG, VMH, KEGG or MetaCyc, so a group may be only a fragment of its pathway.

1. 2-C-methyl-D-erythritol 2,4-cyclodiphosphate synthase, EC 4.6.1.12
   2-phospho-4-(cytidine 5'-diphospho)-2-C-methyl-D-erythritol → 2-C-methyl-D-erythritol 2,4-cyclodiphosphate + CMP C9H12N3O8P  (cytosol)
   Genes: PP_1618

2. 2-C-methyl-D-erythritol 4-phosphate cytidylyltransferase
   2-C-methyl-D-erythritol 4-phosphate + CTP C9H12N3O14P3 → 4-(cytidine 5'-diphospho)-2-C-methyl-D-erythritol + Diphosphate  (cytosol)
   Genes: PP_1614

3. 2-C-methyl-D-erythritol 2,4-cyclodiphosphate synthase, EC 4.6.1.12
   2-phospho-4-(cytidine 5'-diphospho)-2-C-methyl-D-erythritol → 2-C-methyl-D-erythritol 2,4-cyclodiphosphate + CMP C9H12N3O8P  (cytosol)
   Genes: PP_1618

Genes: PP_1618, PP_1614

Subsystem: Cofactor and Prosthetic Group Biosynthesis, Terpenoid backbone biosynthesis